# Cardiolipin Biosynthesis CL(18:1(11Z)/18:1(11Z)/18:1(11Z)/20:0) (SMP0081741, PW082757)

Organism: Arabidopsis thaliana
Category: Metabolite Pathway / Metabolic

## Summary
Cardiolipin (CL) is an important component of the inner mitochondrial membrane, and it is essential for the optimal function of numerous enzymes that are involved in mitochondrial energy metabolism (Wikipedia). Cardiolipin biosynthesis occurs mainly in the mitochondria. All membrane-localized enzymes are coloured dark green in the image. First, dihydroxyacetone phosphate (or glycerone phosphate) from glycolysis is used by the chloroplastic enzyme glycerol-3-phosphate dehydrogenase [NAD(+)] to synthesize sn-glycerol 3-phosphate. Second, the mitochondrial enzyme glycerol-3-phosphate acyltransferase esterifies an acyl-group to the sn-1 position of sn-glycerol 3-phosphate to form 1-acyl-sn-glycerol 3-phosphate (lysophosphatidic acid or LPA). Third, the enzyme 1-acyl-sn-glycerol-3-phosphate acyltransferase converts LPA into phosphatidic acid (PA or 1,2-diacyl-sn-glycerol 3-phosphate) by esterifying an acyl-group to the sn-2 position of the glycerol backbone. PA is then transferred to the inner mitochondrial membrane to continue cardiolipin synthesis. Fourth, magnesium-dependent phosphatidate cytidylyltransferase catalyzes the conversion of PA into CDP-diacylglycerol. Fifth, CDP-diacylglycerol--glycerol-3-phosphate 3-phosphatidyltransferase synthesizes phosphatidylglycerophosphate (PGP). Sixth, phosphatidylglycerophosphatase and protein-tyrosine phosphatase dephosphorylates PGP to form phosphatidylglycerol (PG). Last, cardiolipin synthase catalyzes the synthesis of cardiolipin by transferring a phosphatidyl group from a second CDP-diacylglycerol to PG. It requires a divalent metal cation cofactor.

## Proteins
Cardiolipin synthase (CMP-forming), mitochondrial (CLS, Q93YW7); Phosphatidate cytidylyltransferase 1 (CDS1, O04928); 1-acyl-sn-glycerol-3-phosphate acyltransferase 3 (LPAT3, Q9SYC8); Putative dual specificity protein phosphatase DSP8 (AT2G35680, Q9ZQP1); glycerol-3-phosphate acyltransferase 1 (GPAT1, Q9SHJ5); CDP-diacylglycerol--glycerol-3-phosphate 3-phosphatidyltransferase 1, chloroplastic (PGP1, O80952); Glycerol-3-phosphate dehydrogenase [NAD(+)] 1, chloroplastic (DHAPRD, Q9SCX9)

## Metabolites
CDP-DG(18:1(11Z)/18:1(11Z)); CDP-DG(18:1(11Z)/20:0); CL(18:1(11Z)/18:1(11Z)/18:1(11Z)/20:0); Coenzyme A; Cytidine monophosphate; Cytidine triphosphate; Dihydroxyacetone phosphate; Glycerol 3-phosphate; Hydrogen Ion; LPA(18:1(11Z)/0:0); NAD; NADH; PA(18:1(11Z)/18:1(11Z)); PG(18:1(11Z)/18:1(11Z)); PGP(18:1(11Z)/18:1(11Z)); Phosphate; Pyrophosphate; Water; cis-Vaccenoyl-CoA

## Steps
1. NADH + Dihydroxyacetone phosphate + Hydrogen Ion => NAD + Glycerol 3-phosphate; catalysed by Glycerol-3-phosphate dehydrogenase [NAD(+)], chloroplastic (DHAPRD)
2. Glycerol 3-phosphate + cis-Vaccenoyl-CoA => Coenzyme A + LPA(18:1(11Z)/0:0); catalysed by glycerol-3-phosphate acyltransferase 1 (GPAT1)
3. LPA(18:1(11Z)/0:0) + cis-Vaccenoyl-CoA => Coenzyme A + PA(18:1(11Z)/18:1(11Z)); catalysed by 1-acyl-sn-glycerol-3-phosphate acyltransferase 3 (LPAT3)
4. Transport: PA(18:1(11Z)/18:1(11Z)) [Mitochondrial Outer Membrane] => PA(18:1(11Z)/18:1(11Z)) [Mitochondrial Inner Membrane]
5. Cytidine triphosphate + PA(18:1(11Z)/18:1(11Z)) => Pyrophosphate + CDP-DG(18:1(11Z)/18:1(11Z)); catalysed by Phosphatidate cytidylyltransferase 1 (CDS1); EC 2.7.7.41
6. CDP-DG(18:1(11Z)/18:1(11Z)) + Glycerol 3-phosphate => Cytidine monophosphate + PGP(18:1(11Z)/18:1(11Z)); catalysed by CDP-diacylglycerol--glycerol-3-phosphate 3-phosphatidyltransferase 1, chloroplastic (PGP1); EC 2.7.8.5
7. Water + PGP(18:1(11Z)/18:1(11Z)) => Phosphate + PG(18:1(11Z)/18:1(11Z)); catalysed by Putative dual specificity protein phosphatase DSP8 (AT2G35680)
8. CDP-DG(18:1(11Z)/20:0) + PG(18:1(11Z)/18:1(11Z)) => Cytidine monophosphate + CL(18:1(11Z)/18:1(11Z)/18:1(11Z)/20:0); catalysed by Cardiolipin synthase (CMP-forming), mitochondrial (CLS)

## Linked pathways
Glycolysis via Dihydroxyacetone phosphate

## References
PMID 22409430, PMID 22303259, PMID 9628582, PMID 27862469, PMID 14593172, PMID 12897259, PMID 11130712, PMID 14993207, PMID 9085581, PMID 12068104, PMID 10617197